One subsystem of AGORA2 Helicobacter pylori Hp P 26, a genome-scale metabolic model of Helicobacter pylori Hp P 26, version 2.01: 15 reactions and 17 genes.
Reactions are grouped by the subsystem they have in other AGORA2 strains.

- O-Acetyl-L-serine + Pyrazole <=> Acetate + beta-Pyrazol-1-ylalanine + proton in the cytoplasm. O3-acetyl-L-serine:pyrazole 1-(2-amino-2-carboxyethyl)transferase, encoded by WP_000858323.1.
- L-2-amino-3-oxobutanoic acid + proton => ammonioacetone + Carbon dioxide in the cytoplasm. L-2-amino-3-oxobutanoate decarboxylation (spontaneous) (EC 1.1.1.381), encoded by WP_000690564.1 or AYS55_RS06030. MetaNetX MNXR68366.
- L-aspartate + ATP => 4-Phospho-L-aspartate + ADP in the cytoplasm. aspartate kinase, irreversible, encoded by 992085.3.872.peg.
- L-Aspartate 4-semialdehyde + Nicotinamide adenine dinucleotide phosphate + hydrogenphosphate <=> 4-Phospho-L-aspartate + proton + Nicotinamide adenine dinucleotide phosphate - reduced in the cytoplasm. aspartate-semialdehyde dehydrogenase (EC 1.2.1.11), encoded by 992085.3.835_2.peg. MetaNetX MNXR832.
- Choline + Nicotinamide adenine dinucleotide => betaine aldehyde + proton + Nicotinamide adenine dinucleotide - reduced in the cytoplasm. choline dehydrogenase (EC 1.1.1.-, 1.1.1.1), encoded by AYS55_RS04925 or AYS55_RS03540. Rhea 33054; KEGG R08557; MetaNetX MNXR96697.
- L-homoserine + Nicotinamide adenine dinucleotide <=> L-Aspartate 4-semialdehyde + proton + Nicotinamide adenine dinucleotide - reduced in the cytoplasm. homoserine dehydrogenase (NADH) (EC 1.1.1.3), encoded by 992085.3.1477.peg. MetaNetX MNXR3044.
- L-homoserine + Nicotinamide adenine dinucleotide phosphate <=> L-Aspartate 4-semialdehyde + proton + Nicotinamide adenine dinucleotide phosphate - reduced in the cytoplasm. homoserine dehydrogenase (NADPH) (EC 1.1.1.3), encoded by 992085.3.1477.peg. MetaNetX MNXR3045.
- ATP + L-homoserine => ADP + proton + O-phosphonato-L-homoserine(2-) in the cytoplasm. homoserine kinase (EC 2.7.1.39), encoded by 992085.3.491_6.peg. Rhea 13988; KEGG R01771; MetaNetX MNXR100737.
- Water + O-phosphonato-L-homoserine(2-) => hydrogenphosphate + L-threonine in the cytoplasm. Threonine Synthase (EC 4.2.3.1), encoded by 992085.3.182.peg. KEGG R01466; MetaNetX MNXR104846.
- Water + proton + O-Carbamoyl-L-serine <=> Carbon dioxide + 2 Ammonium + Pyruvate in the cytoplasm. O-carbamoyl-L-serine ammonia-lyase (decarboxylating; pyruvate-forming), encoded by WP_000135966.1.
- 3-Phospho-D-glycerate + Nicotinamide adenine dinucleotide <=> 3-phosphonatooxypyruvate(3-) + proton + Nicotinamide adenine dinucleotide - reduced in the cytoplasm. 3-Phospho-D-glycerateNAD+ 2-oxidoreductase (EC 1.1.1.95), encoded by 992085.3.180.peg or 992085.3.692.peg. MetaNetX MNXR4184.
- 3-phosphonatooxypyruvate(3-) + L-glutamate => 2-Oxoglutarate + O-Phospho-L-serine in the cytoplasm. Phosphoserine Transaminase (EC 2.6.1.52), encoded by 992085.3.1383_2.peg. Rhea 14332; KEGG R04173; MetaNetX MNXR103225.
- Water + O-Phospho-L-serine => hydrogenphosphate + L-serine in the cytoplasm. Phosphoserine Phosphatase (L-Serine) (EC 3.1.3.3), encoded by 992085.3.1291_4.peg. Rhea 21211; KEGG R00582; MetaNetX MNXR103260.
- Hydrogen sulfide + L-serine => L-cysteine + Water in the cytoplasm. L-Serine hydro-lyase (adding homocysteine), encoded by AYS55_RS00915. MetaNetX MNXR35532.
- L-serine + 5,6,7,8-Tetrahydrofolate <=> Glycine + Water + 5,10-Methylenetetrahydrofolate in the cytoplasm. Glycine Hydroxymethyltransferase, Reversible (EC 2.1.2.1), encoded by 992085.3.270.peg. Rhea 15484; KEGG R00945; MetaNetX MNXR100142.

Genes: WP_000858323.1, WP_000690564.1, AYS55_RS06030, 992085.3.835_2.peg, 992085.3.872.peg, AYS55_RS04925, AYS55_RS03540, AYS55_RS00915, 992085.3.270.peg, 992085.3.1477.peg, 992085.3.491_6.peg, WP_000135966.1, 992085.3.180.peg, 992085.3.692.peg, 992085.3.1383_2.peg, 992085.3.1291_4.peg, 992085.3.182.peg

Subsystem: Glycine, serine, alanine, and threonine metabolism